One subsystem of 28111.0 (lanl/friendlyNets), a genome-scale metabolic model of Bacteroides eggerthii: 10 reactions and 17 genes.
The model file names no subsystems; reactions are grouped by the subsystem or pathway that their identifiers have in BiGG, VMH, KEGG or MetaCyc, so a group may be only a fragment of its pathway.

1. alpha,alpha-Trehalose:orthophosphate beta-D-glucosyltransferase, EC 2.4.1.64
   TRHL + Phosphate <=> beta-D-Glucose 1-phosphate + D-Glucose  (cytosol)
   Genes: QRQ48989.1 and (QRQ50165.1 or QRQ48989.1)

2. Amylomaltase (maltotetraose), EC 2.4.1.25, 2.4.1.8, 3.2.1.20
   Maltose + Maltotetraose <=> D-Glucose + Maltopentaose  (cytosol)
   Genes: QRQ49746.1

3. Maltose:phosphate 1-beta-D-glucosyltransferase, EC 2.4.1.8
   Phosphate + Maltose <=> D-Glucose + beta-D-Glucose 1-phosphate  (cytosol)
   Genes: QRQ50165.1 or QRQ48989.1 or QRQ47822.1

4. Amylomaltase (maltopentaose), EC 2.4.1.25, 2.4.1.8, 3.2.1.20
   Maltose + Maltopentaose <=> Maltohexaose + D-Glucose  (cytosol)
   Genes: QRQ49746.1

5. Amylomaltase (maltotriose), EC 2.4.1.25, 2.4.1.8, 3.2.1.20
   Amylotriose + Maltose <=> D-Glucose + Maltotetraose  (cytosol)
   Genes: QRQ49746.1

6. Maltodextrin glucosidase (maltotriose), EC 2.4.1.8, 3.2.1.20
   H2O + Amylotriose <=> D-Glucose + Maltose  (cytosol)
   Genes: QRQ49851.1 or QRQ48995.1

7. maltose glucohydrolase, EC 3.2.1.20
   Maltose + H2O => 2 D-Glucose  (cytosol)
   Genes: QRQ49851.1 or QRQ48995.1

8. beta-D-Glucose 1-phosphate 1,6-phosphomutase, EC 5.4.2.6
   beta-D-Glucose 1-phosphate <=> beta-D-Glucose 6-phosphate  (cytosol)
   Genes: QRQ49773.1

9. CTP:alpha-D-glucose-1-phosphate cytidylyltransferase, EC 2.7.7.33
   CTP + Glucose-1-phosphate => PPi + CDP-glucose  (cytosol)
   Genes: QRQ47466.1 or QRQ48052.1

10. cellobiose glucohydrolase, EC 3.2.1.21, 3.2.1.74
   CELB + H2O => 2 D-Glucose  (cytosol)
   Genes: QRQ47313.1 or QRQ49583.1 or QRQ48939.1 or QRQ49061.1 or QRQ48937.1 or QRQ47317.1 or QRQ47314.1 or QRQ49062.1

Genes: QRQ49851.1, QRQ48995.1, QRQ49746.1, QRQ48989.1, QRQ50165.1, QRQ47822.1, QRQ49773.1, QRQ47466.1, QRQ48052.1, QRQ47313.1, QRQ49583.1, QRQ48939.1, QRQ49061.1, QRQ48937.1, QRQ47317.1, QRQ47314.1, QRQ49062.1

Subsystem: Starch and sucrose metabolism